Propanoate metabolism in Bifidobacterium longum longum JDM301
Subsystem of AGORA2 Bifidobacterium longum longum JDM301, a genome-scale metabolic model of Bifidobacterium longum longum JDM301, version 2.01. It holds 4 reactions and 7 genes.

- Acetoacetate + ATP + CoA → Acetoacetyl-CoA + AMP + Diphosphate in the cytosol. Acetoacetyl Coenzyme A:Acetate Coa-Transferase (EC 6.2.1.16), encoded by 759350.9.peg.918 or 759350.9.peg.1605 or 759350.9.peg.1135 or 759350.9.peg.422.
- 2-Oxobutanoate + CoA → Formate + Propanoyl-CoA in the cytosol. 2-Oxobutanoate formate lyase (EC 2.3.1.54), encoded by 759350.9.peg.801.
- phosphate + Propanoyl-CoA → CoA + Propanoyl phosphate in the cytosol. Phosphate acetyltransferase (EC 2.3.1.8), encoded by 759350.9.peg.781.
- ADP + Propanoyl phosphate ⇌ ATP + Propionate in the cytosol. Propionate kinase (EC 2.7.2.1), encoded by 759350.9.peg.780.

Genes: 759350.9.peg.918, 759350.9.peg.1605, 759350.9.peg.1135, 759350.9.peg.422, 759350.9.peg.801, 759350.9.peg.780, 759350.9.peg.781